Metabolic pathways - Phormidium sp. PBR-2020 (part 1 of 7)
KEGG pathway phor01100
Organism: Phormidium sp. PBR-2020 (Prokaryotes > Bacteria > Cyanobacteriota > Phormidium)
Projected from a reference pathway through KEGG orthologs, so not all of it need apply to this organism.
Class: Pathway map

Fatty acid biosynthesis, elongation (module M00083, complete in this genome)
(1) Acetyl-[acyl-carrier protein] + Malonyl-[acyl-carrier protein] <=> Acetoacetyl-[acp]. Acetyl-[acyl-carrier protein] + Malonyl-[acyl-carrier protein] <=> Acetoacetyl-[acp] + CO2 + Acyl-carrier protein (R04355, EC 2.3.1.179). Catalysed by 3-oxoacyl-[acyl-carrier-protein] synthase II: JWS08_10850, fabF (JWS08_14150).
(2) Acetoacetyl-[acp] <=> (3R)-3-Hydroxybutanoyl-[acyl-carrier protein]. (3R)-3-Hydroxybutanoyl-[acyl-carrier protein] + NADP+ <=> Acetoacetyl-[acp] + NADPH + H+ (R04533, EC 1.1.1.100). Catalysed by 3-oxoacyl-[acyl-carrier protein] reductase: fabG (JWS08_13410).
(3) (3R)-3-Hydroxybutanoyl-[acyl-carrier protein] <=> But-2-enoyl-[acyl-carrier protein]. (3R)-3-Hydroxybutanoyl-[acyl-carrier protein] <=> But-2-enoyl-[acyl-carrier protein] + H2O (R04428, EC 4.2.1.59). Catalysed by 3-hydroxyacyl-[acyl-carrier-protein] dehydratase: fabZ (JWS08_19100).
(4) But-2-enoyl-[acyl-carrier protein] <=> Butyryl-[acp]. Butyryl-[acp] + NAD+ <=> But-2-enoyl-[acyl-carrier protein] + NADH + H+ (R04429, EC 1.3.1.9). Catalysed by enoyl-[acyl-carrier protein] reductase I: fabI (JWS08_16850). Alternatively: Butyryl-[acp] + NADP+ <=> But-2-enoyl-[acyl-carrier protein] + NADPH + H+ (R04430, EC 1.3.1.10). Catalysed by enoyl-[acyl-carrier protein] reductase I: fabI.
(5) Butyryl-[acp] + Malonyl-[acyl-carrier protein] <=> 3-Oxohexanoyl-[acp]. Butyryl-[acp] + Malonyl-[acyl-carrier protein] <=> 3-Oxohexanoyl-[acp] + CO2 + Acyl-carrier protein (R04952, EC 2.3.1.179). Catalysed by 3-oxoacyl-[acyl-carrier-protein] synthase II: JWS08_10850, fabF.
(6) 3-Oxohexanoyl-[acp] <=> (3R)-3-Hydroxyhexanoyl-[acyl-carrier protein]. (3R)-3-Hydroxyhexanoyl-[acyl-carrier protein] + NADP+ <=> 3-Oxohexanoyl-[acp] + NADPH + H+ (R04953, EC 1.1.1.100). Catalysed by 3-oxoacyl-[acyl-carrier protein] reductase: fabG.
(7) (3R)-3-Hydroxyhexanoyl-[acyl-carrier protein] <=> trans-Hex-2-enoyl-[acp]. (3R)-3-Hydroxyhexanoyl-[acyl-carrier protein] <=> trans-Hex-2-enoyl-[acp] + H2O (R04954, EC 4.2.1.59). Catalysed by 3-hydroxyacyl-[acyl-carrier-protein] dehydratase: fabZ.
(8) trans-Hex-2-enoyl-[acp] <=> Hexanoyl-[acp]. Hexanoyl-[acp] + NAD+ <=> trans-Hex-2-enoyl-[acp] + NADH + H+ (R04955, EC 1.3.1.9). Catalysed by enoyl-[acyl-carrier protein] reductase I: fabI. Alternatively: Hexanoyl-[acp] + NADP+ <=> trans-Hex-2-enoyl-[acp] + NADPH + H+ (R04956, EC 1.3.1.10). Catalysed by enoyl-[acyl-carrier protein] reductase I: fabI.
(9) Hexanoyl-[acp] + Malonyl-[acyl-carrier protein] <=> 3-Oxooctanoyl-[acp]. Hexanoyl-[acp] + Malonyl-[acyl-carrier protein] <=> 3-Oxooctanoyl-[acp] + CO2 + Acyl-carrier protein (R04957, EC 2.3.1.179). Catalysed by 3-oxoacyl-[acyl-carrier-protein] synthase II: JWS08_10850, fabF.
(10) 3-Oxooctanoyl-[acp] <=> (3R)-3-Hydroxyoctanoyl-[acyl-carrier protein]. (3R)-3-Hydroxyoctanoyl-[acyl-carrier protein] + NADP+ <=> 3-Oxooctanoyl-[acp] + NADPH + H+ (R04536, EC 1.1.1.100). Catalysed by 3-oxoacyl-[acyl-carrier protein] reductase: fabG.
(11) (3R)-3-Hydroxyoctanoyl-[acyl-carrier protein] <=> trans-Oct-2-enoyl-[acp]. (3R)-3-Hydroxyoctanoyl-[acyl-carrier protein] <=> trans-Oct-2-enoyl-[acp] + H2O (R04537, EC 4.2.1.59). Catalysed by 3-hydroxyacyl-[acyl-carrier-protein] dehydratase: fabZ.
(12) trans-Oct-2-enoyl-[acp] <=> Octanoyl-[acp]. Octanoyl-[acp] + NAD+ <=> trans-Oct-2-enoyl-[acp] + NADH + H+ (R04958, EC 1.3.1.9). Catalysed by enoyl-[acyl-carrier protein] reductase I: fabI. Alternatively: Octanoyl-[acp] + NADP+ <=> trans-Oct-2-enoyl-[acp] + NADPH + H+ (R04959, EC 1.3.1.10). Catalysed by enoyl-[acyl-carrier protein] reductase I: fabI.
(13) Octanoyl-[acp] + Malonyl-[acyl-carrier protein] <=> 3-Oxodecanoyl-[acp]. Octanoyl-[acp] + Malonyl-[acyl-carrier protein] <=> 3-Oxodecanoyl-[acp] + CO2 + Acyl-carrier protein (R04960, EC 2.3.1.179). Catalysed by 3-oxoacyl-[acyl-carrier-protein] synthase II: JWS08_10850, fabF.
(14) 3-Oxodecanoyl-[acp] <=> (3R)-3-Hydroxydecanoyl-[acyl-carrier protein]. (3R)-3-Hydroxydecanoyl-[acyl-carrier protein] + NADP+ <=> 3-Oxodecanoyl-[acp] + NADPH (R04534, EC 1.1.1.100). Catalysed by 3-oxoacyl-[acyl-carrier protein] reductase: fabG.
(15) (3R)-3-Hydroxydecanoyl-[acyl-carrier protein] <=> trans-Dec-2-enoyl-[acp]. (3R)-3-Hydroxydecanoyl-[acyl-carrier protein] <=> trans-Dec-2-enoyl-[acp] + H2O (R04535, EC 4.2.1.59). Catalysed by 3-hydroxyacyl-[acyl-carrier-protein] dehydratase: fabZ.
(16) trans-Dec-2-enoyl-[acp] <=> Decanoyl-[acp]. Decanoyl-[acp] + NAD+ <=> trans-Dec-2-enoyl-[acp] + NADH + H+ (R04961, EC 1.3.1.9). Catalysed by enoyl-[acyl-carrier protein] reductase I: fabI. Alternatively: Decanoyl-[acp] + NADP+ <=> trans-Dec-2-enoyl-[acp] + NADPH + H+ (R04962, EC 1.3.1.10). Catalysed by enoyl-[acyl-carrier protein] reductase I: fabI.
(17) Decanoyl-[acp] + Malonyl-[acyl-carrier protein] <=> 3-Oxododecanoyl-[acp]. Decanoyl-[acp] + Malonyl-[acyl-carrier protein] <=> 3-Oxododecanoyl-[acp] + CO2 + Acyl-carrier protein (R04963, EC 2.3.1.179). Catalysed by 3-oxoacyl-[acyl-carrier-protein] synthase II: JWS08_10850, fabF.
(18) 3-Oxododecanoyl-[acp] <=> (3R)-3-Hydroxydodecanoyl-[acyl-carrier protein]. (3R)-3-Hydroxydodecanoyl-[acyl-carrier protein] + NADP+ <=> 3-Oxododecanoyl-[acp] + NADPH + H+ (R04964, EC 1.1.1.100). Catalysed by 3-oxoacyl-[acyl-carrier protein] reductase: fabG.
(19) (3R)-3-Hydroxydodecanoyl-[acyl-carrier protein] <=> trans-Dodec-2-enoyl-[acp]. (3R)-3-Hydroxydodecanoyl-[acyl-carrier protein] <=> trans-Dodec-2-enoyl-[acp] + H2O (R04965, EC 4.2.1.59). Catalysed by 3-hydroxyacyl-[acyl-carrier-protein] dehydratase: fabZ.
(20) trans-Dodec-2-enoyl-[acp] <=> Dodecanoyl-[acyl-carrier protein]. Dodecanoyl-[acyl-carrier protein] + NAD+ <=> trans-Dodec-2-enoyl-[acp] + NADH + H+ (R04724, EC 1.3.1.9). Catalysed by enoyl-[acyl-carrier protein] reductase I: fabI. Alternatively: Dodecanoyl-[acyl-carrier protein] + NADP+ <=> trans-Dodec-2-enoyl-[acp] + NADPH + H+ (R04725, EC 1.3.1.10). Catalysed by enoyl-[acyl-carrier protein] reductase I: fabI.
(21) Dodecanoyl-[acyl-carrier protein] + Malonyl-[acyl-carrier protein] <=> 3-Oxotetradecanoyl-[acp]. Dodecanoyl-[acyl-carrier protein] + Malonyl-[acyl-carrier protein] <=> 3-Oxotetradecanoyl-[acp] + CO2 + Acyl-carrier protein (R04726, EC 2.3.1.179). Catalysed by 3-oxoacyl-[acyl-carrier-protein] synthase II: JWS08_10850, fabF.
(22) 3-Oxotetradecanoyl-[acp] <=> (3R)-3-Hydroxytetradecanoyl-[acyl-carrier protein]. (3R)-3-Hydroxytetradecanoyl-[acyl-carrier protein] + NADP+ <=> 3-Oxotetradecanoyl-[acp] + NADPH + H+ (R04566, EC 1.1.1.100). Catalysed by 3-oxoacyl-[acyl-carrier protein] reductase: fabG.
(23) (3R)-3-Hydroxytetradecanoyl-[acyl-carrier protein] <=> trans-Tetradec-2-enoyl-[acp]. (3R)-3-Hydroxytetradecanoyl-[acyl-carrier protein] <=> trans-Tetradec-2-enoyl-[acp] + H2O (R04568, EC 4.2.1.59). Catalysed by 3-hydroxyacyl-[acyl-carrier-protein] dehydratase: fabZ.
(24) trans-Tetradec-2-enoyl-[acp] <=> Tetradecanoyl-[acp]. Tetradecanoyl-[acp] + NAD+ <=> trans-Tetradec-2-enoyl-[acp] + NADH + H+ (R04966, EC 1.3.1.9). Catalysed by enoyl-[acyl-carrier protein] reductase I: fabI. Alternatively: Tetradecanoyl-[acp] + NADP+ <=> trans-Tetradec-2-enoyl-[acp] + NADPH + H+ (R04967, EC 1.3.1.10). Catalysed by enoyl-[acyl-carrier protein] reductase I: fabI.
(25) Tetradecanoyl-[acp] + Malonyl-[acyl-carrier protein] <=> 3-Oxohexadecanoyl-[acp]. Tetradecanoyl-[acp] + Malonyl-[acyl-carrier protein] <=> 3-Oxohexadecanoyl-[acp] + CO2 + Acyl-carrier protein (R04968, EC 2.3.1.179). Catalysed by 3-oxoacyl-[acyl-carrier-protein] synthase II: JWS08_10850, fabF.
(26) 3-Oxohexadecanoyl-[acp] <=> (3R)-3-Hydroxypalmitoyl-[acyl-carrier protein]. (3R)-3-Hydroxypalmitoyl-[acyl-carrier protein] + NADP+ <=> 3-Oxohexadecanoyl-[acp] + NADPH + H+ (R04543, EC 1.1.1.100). Catalysed by 3-oxoacyl-[acyl-carrier protein] reductase: fabG.
(27) (3R)-3-Hydroxypalmitoyl-[acyl-carrier protein] <=> trans-Hexadec-2-enoyl-[acp]. (3R)-3-Hydroxypalmitoyl-[acyl-carrier protein] <=> trans-Hexadec-2-enoyl-[acp] + H2O (R04544, EC 4.2.1.59). Catalysed by 3-hydroxyacyl-[acyl-carrier-protein] dehydratase: fabZ.
(28) trans-Hexadec-2-enoyl-[acp] <=> Hexadecanoyl-[acp]. Hexadecanoyl-[acp] + NAD+ <=> trans-Hexadec-2-enoyl-[acp] + NADH + H+ (R04969, EC 1.3.1.9). Catalysed by enoyl-[acyl-carrier protein] reductase I: fabI. Alternatively: Hexadecanoyl-[acp] + NADP+ <=> trans-Hexadec-2-enoyl-[acp] + NADPH + H+ (R04970, EC 1.3.1.10). Catalysed by enoyl-[acyl-carrier protein] reductase I: fabI.

Reductive pentose phosphate cycle (Calvin cycle) (module M00165, complete in this genome)
(1) CO2 + D-Ribulose 1,5-bisphosphate <=> 3-Phospho-D-glycerate. D-Ribulose 1,5-bisphosphate + CO2 + H2O <=> 2 3-Phospho-D-glycerate (R00024, EC 4.1.1.39). Catalysed by ribulose-bisphosphate carboxylase large chain: JWS08_06335; ribulose-bisphosphate carboxylase small chain: JWS08_06345.
(2) 3-Phospho-D-glycerate <=> 3-Phospho-D-glyceroyl phosphate. ATP + 3-Phospho-D-glycerate <=> ADP + 3-Phospho-D-glyceroyl phosphate (R01512, EC 2.7.2.3). Catalysed by phosphoglycerate kinase: JWS08_12810.
(3) 3-Phospho-D-glyceroyl phosphate <=> D-Glyceraldehyde 3-phosphate. D-Glyceraldehyde 3-phosphate + Orthophosphate + NAD+ <=> 3-Phospho-D-glyceroyl phosphate + NADH + H+ (R01061, EC 1.2.1.12, 1.2.1.59). Catalysed by glyceraldehyde 3-phosphate dehydrogenase (phosphorylating): gap (JWS08_10010); glyceraldehyde-3-phosphate dehydrogenase (NAD(P)+) (phosphorylating): JWS08_01090. Alternatively: D-Glyceraldehyde 3-phosphate + Orthophosphate + NADP+ <=> 3-Phospho-D-glyceroyl phosphate + NADPH + H+ (R01063, EC 1.2.1.59). Catalysed by glyceraldehyde-3-phosphate dehydrogenase (NAD(P)+) (phosphorylating): JWS08_01090.
(4) D-Glyceraldehyde 3-phosphate <=> Glycerone phosphate (R01015, EC 5.3.1.1). Catalysed by triosephosphate isomerase (TIM): tpiA (JWS08_07965).
(5) D-Glyceraldehyde 3-phosphate + Glycerone phosphate <=> D-Fructose 1,6-bisphosphate. D-Fructose 1,6-bisphosphate <=> Glycerone phosphate + D-Glyceraldehyde 3-phosphate (R01068, EC 4.1.2.13). Catalysed by fructose-bisphosphate aldolase, class II: fba (JWS08_20340); fructose-bisphosphate aldolase, class I: JWS08_12230.
(6) D-Fructose 1,6-bisphosphate <=> D-Fructose 6-phosphate. D-Fructose 1,6-bisphosphate + H2O <=> D-Fructose 6-phosphate + Orthophosphate (R00762, EC 3.1.3.11). Catalysed by fructose-1,6-bisphosphatase I: fbp (JWS08_15970); fructose-1,6-bisphosphatase II / sedoheptulose-1,7-bisphosphatase: glpX (JWS08_19045).
(7) D-Fructose 6-phosphate + D-Glyceraldehyde 3-phosphate <=> D-Erythrose 4-phosphate + D-Xylulose 5-phosphate (R01067, EC 2.2.1.1). Catalysed by transketolase: tkt (JWS08_14155).
(8) D-Erythrose 4-phosphate + Glycerone phosphate <=> Sedoheptulose 1,7-bisphosphate. Sedoheptulose 1,7-bisphosphate <=> Glycerone phosphate + D-Erythrose 4-phosphate (R01829, EC 4.1.2.13). Catalysed by fructose-bisphosphate aldolase, class II: fba; fructose-bisphosphate aldolase, class I: JWS08_12230.
(9) From the product of step 7: D-Erythrose 4-phosphate + D-Fructose 6-phosphate <=> Sedoheptulose 7-phosphate + D-Glyceraldehyde 3-phosphate. Sedoheptulose 7-phosphate + D-Glyceraldehyde 3-phosphate <=> D-Erythrose 4-phosphate + D-Fructose 6-phosphate (R08575, EC 2.2.1.2). Catalysed by transaldolase: tal (JWS08_17255).
(10) From the product of step 8: Sedoheptulose 1,7-bisphosphate <=> Sedoheptulose 7-phosphate. Sedoheptulose 1,7-bisphosphate + H2O <=> Sedoheptulose 7-phosphate + Orthophosphate (R01845, EC 3.1.3.11, 3.1.3.37). Catalysed by fructose-1,6-bisphosphatase II / sedoheptulose-1,7-bisphosphatase: glpX.
(11) Sedoheptulose 7-phosphate + D-Glyceraldehyde 3-phosphate <=> D-Ribose 5-phosphate + D-Xylulose 5-phosphate (R01641, EC 2.2.1.1). Catalysed by transketolase: tkt.
(12) D-Ribose 5-phosphate <=> D-Ribulose 5-phosphate (R01056, EC 5.3.1.6). Catalysed by ribose 5-phosphate isomerase A: rpiA (JWS08_01605).
(13) From the product of step 11: D-Xylulose 5-phosphate <=> D-Ribulose 5-phosphate. D-Ribulose 5-phosphate <=> D-Xylulose 5-phosphate (R01529, EC 5.1.3.1). Catalysed by ribulose-phosphate 3-epimerase: JWS08_16395.
(14) D-Ribulose 5-phosphate <=> D-Ribulose 1,5-bisphosphate. ATP + D-Ribulose 5-phosphate <=> ADP + D-Ribulose 1,5-bisphosphate (R01523, EC 2.7.1.19). Catalysed by phosphoribulokinase: JWS08_02770.

Tocopherol/tocotorienol biosynthesis, homogentisate + phytyl/geranylgeranyl-PP => tocopherol/tocotorienol (module M00112, complete in this genome)
(1) Phytyl diphosphate + Homogentisate <=> 2-Methyl-6-phytylquinol. Phytyl diphosphate + Homogentisate <=> 2-Methyl-6-phytylquinol + Diphosphate + CO2 (R07500, EC 2.5.1.115). Catalysed by homogentisate phytyltransferase / homogentisate geranylgeranyltransferase: JWS08_01930.
(2) 2-Methyl-6-phytylquinol <=> 2,3-Dimethyl-5-phytylquinol. 2-Methyl-6-phytylquinol + S-Adenosyl-L-methionine <=> 2,3-Dimethyl-5-phytylquinol + S-Adenosyl-L-homocysteine (R07501, EC 2.1.1.295). Catalysed by MPBQ/MSBQ methyltransferase: JWS08_11250.
(3) 2,3-Dimethyl-5-phytylquinol <=> gamma-Tocopherol (R07502, EC 5.5.1.24). Catalysed by tocopherol cyclase: JWS08_03365.
(4) gamma-Tocopherol <=> alpha-Tocopherol. S-Adenosyl-L-methionine + gamma-Tocopherol <=> S-Adenosyl-L-homocysteine + alpha-Tocopherol (R07236, EC 2.1.1.95). Catalysed by tocopherol O-methyltransferase: JWS08_01935.
(5) From the product of step 1: 2-Methyl-6-phytylquinol <=> delta-Tocopherol (R07503, EC 5.5.1.24). Catalysed by tocopherol cyclase: JWS08_03365.
(6) delta-Tocopherol <=> beta-Tocopherol. delta-Tocopherol + S-Adenosyl-L-methionine <=> beta-Tocopherol + S-Adenosyl-L-homocysteine (R07504, EC 2.1.1.95). Catalysed by tocopherol O-methyltransferase: JWS08_01935.
(7) From the substrate of step 1: Geranylgeranyl diphosphate + Homogentisate <=> 6-Geranylgeranyl-2-methylbenzene-1,4-diol. Geranylgeranyl diphosphate + Homogentisate <=> Diphosphate + 6-Geranylgeranyl-2-methylbenzene-1,4-diol + CO2 (R10708, EC 2.5.1.116). Catalysed by homogentisate phytyltransferase / homogentisate geranylgeranyltransferase: JWS08_01930.
(8) 6-Geranylgeranyl-2-methylbenzene-1,4-diol <=> 6-Geranylgeranyl-2,3-dimethylbenzene-1,4-diol. S-Adenosyl-L-methionine + 6-Geranylgeranyl-2-methylbenzene-1,4-diol <=> S-Adenosyl-L-homocysteine + 6-Geranylgeranyl-2,3-dimethylbenzene-1,4-diol (R10710, EC 2.1.1.295). Catalysed by MPBQ/MSBQ methyltransferase: JWS08_11250.
(9) 6-Geranylgeranyl-2,3-dimethylbenzene-1,4-diol <=> gamma-Tocotrienol. gamma-Tocotrienol <=> 6-Geranylgeranyl-2,3-dimethylbenzene-1,4-diol (R10624, EC 5.5.1.24). Catalysed by tocopherol cyclase: JWS08_03365.
(10) gamma-Tocotrienol <=> alpha-Tocotrienol. S-Adenosyl-L-methionine + gamma-Tocotrienol <=> S-Adenosyl-L-homocysteine + alpha-Tocotrienol (R10491, EC 2.1.1.95). Catalysed by tocopherol O-methyltransferase: JWS08_01935.
(11) From the product of step 7: 6-Geranylgeranyl-2-methylbenzene-1,4-diol <=> delta-Tocotrienol. delta-Tocotrienol <=> 6-Geranylgeranyl-2-methylbenzene-1,4-diol (R10623, EC 5.5.1.24). Catalysed by tocopherol cyclase: JWS08_03365.
(12) delta-Tocotrienol <=> beta-Tocotrienol. S-Adenosyl-L-methionine + delta-Tocotrienol <=> S-Adenosyl-L-homocysteine + beta-Tocotrienol (R10492, EC 2.1.1.95). Catalysed by tocopherol O-methyltransferase: JWS08_01935.

De novo purine biosynthesis, PRPP + glutamine => IMP (module M00048, complete in this genome)
(1) 5-Phospho-alpha-D-ribose 1-diphosphate + L-Glutamine <=> 5-Phosphoribosylamine. 5-Phosphoribosylamine + Diphosphate + L-Glutamate <=> L-Glutamine + 5-Phospho-alpha-D-ribose 1-diphosphate + H2O (R01072, EC 2.4.2.14). Catalysed by amidophosphoribosyltransferase: JWS08_08110.
(2) 5-Phosphoribosylamine <=> 5'-Phosphoribosylglycinamide. ATP + 5-Phosphoribosylamine + Glycine <=> ADP + Orthophosphate + 5'-Phosphoribosylglycinamide (R04144, EC 6.3.4.13). Catalysed by phosphoribosylamine---glycine ligase: purD (JWS08_01355).
(3) 5'-Phosphoribosylglycinamide <=> 5'-Phosphoribosyl-N-formylglycinamide. 10-Formyltetrahydrofolate + 5'-Phosphoribosylglycinamide <=> Tetrahydrofolate + 5'-Phosphoribosyl-N-formylglycinamide (R04325, EC 2.1.2.2). Catalysed by phosphoribosylglycinamide formyltransferase 1: JWS08_13535. Alternatively: Formate + ATP + 5'-Phosphoribosylglycinamide <=> ADP + Orthophosphate + 5'-Phosphoribosyl-N-formylglycinamide (R06974, EC 6.3.1.21). Catalysed by phosphoribosylglycinamide formyltransferase 2: purT (JWS08_19760).
(4) 5'-Phosphoribosyl-N-formylglycinamide <=> 2-(Formamido)-N1-(5'-phosphoribosyl)acetamidine. ATP + 5'-Phosphoribosyl-N-formylglycinamide + L-Glutamine + H2O <=> ADP + Orthophosphate + 2-(Formamido)-N1-(5'-phosphoribosyl)acetamidine + L-Glutamate (R04463, EC 6.3.5.3). Catalysed by phosphoribosylformylglycinamidine synthase subunit PurS: purS (JWS08_13385); phosphoribosylformylglycinamidine synthase subunit PurQ / glutaminase: purQ (JWS08_13380); phosphoribosylformylglycinamidine synthase subunit PurL: purL (JWS08_15515).
(5) 2-(Formamido)-N1-(5'-phosphoribosyl)acetamidine <=> Aminoimidazole ribotide. ATP + 2-(Formamido)-N1-(5'-phosphoribosyl)acetamidine <=> ADP + Orthophosphate + Aminoimidazole ribotide (R04208, EC 6.3.3.1). Catalysed by phosphoribosylformylglycinamidine cyclo-ligase: purM (JWS08_04190).
(6) Aminoimidazole ribotide <=> 5-Carboxyamino-1-(5-phospho-D-ribosyl)imidazole. ATP + Aminoimidazole ribotide + HCO3- <=> ADP + Orthophosphate + 5-Carboxyamino-1-(5-phospho-D-ribosyl)imidazole (R07404, EC 6.3.4.18). Catalysed by 5-(carboxyamino)imidazole ribonucleotide synthase: JWS08_03520.
(7) 5-Carboxyamino-1-(5-phospho-D-ribosyl)imidazole <=> 1-(5-Phospho-D-ribosyl)-5-amino-4-imidazolecarboxylate (R07405, EC 5.4.99.18). Catalysed by 5-(carboxyamino)imidazole ribonucleotide mutase: purE (JWS08_16685).
(8) 1-(5-Phospho-D-ribosyl)-5-amino-4-imidazolecarboxylate <=> 1-(5'-Phosphoribosyl)-5-amino-4-(N-succinocarboxamide)-imidazole. ATP + 1-(5-Phospho-D-ribosyl)-5-amino-4-imidazolecarboxylate + L-Aspartate <=> ADP + Orthophosphate + 1-(5'-Phosphoribosyl)-5-amino-4-(N-succinocarboxamide)-imidazole (R04591, EC 6.3.2.6). Catalysed by phosphoribosylaminoimidazole-succinocarboxamide synthase: JWS08_19115.
(9) 1-(5'-Phosphoribosyl)-5-amino-4-(N-succinocarboxamide)-imidazole <=> 1-(5'-Phosphoribosyl)-5-amino-4-imidazolecarboxamide. 1-(5'-Phosphoribosyl)-5-amino-4-(N-succinocarboxamide)-imidazole <=> Fumarate + 1-(5'-Phosphoribosyl)-5-amino-4-imidazolecarboxamide (R04559, EC 4.3.2.2). Catalysed by adenylosuccinate lyase: JWS08_16140.
(10) 1-(5'-Phosphoribosyl)-5-amino-4-imidazolecarboxamide <=> 1-(5'-Phosphoribosyl)-5-formamido-4-imidazolecarboxamide. 10-Formyltetrahydrofolate + 1-(5'-Phosphoribosyl)-5-amino-4-imidazolecarboxamide <=> Tetrahydrofolate + 1-(5'-Phosphoribosyl)-5-formamido-4-imidazolecarboxamide (R04560, EC 2.1.2.3). Catalysed by phosphoribosylaminoimidazolecarboxamide formyltransferase / IMP cyclohydrolase: purH (JWS08_01540).
(11) 1-(5'-Phosphoribosyl)-5-formamido-4-imidazolecarboxamide <=> IMP. IMP + H2O <=> 1-(5'-Phosphoribosyl)-5-formamido-4-imidazolecarboxamide (R01127, EC 3.5.4.10). Catalysed by phosphoribosylaminoimidazolecarboxamide formyltransferase / IMP cyclohydrolase: purH.

Pentose phosphate pathway (Pentose phosphate cycle) (module M00004, complete in this genome)
(1) beta-D-Glucose 6-phosphate <=> D-Glucono-1,5-lactone 6-phosphate. beta-D-Glucose 6-phosphate + NADP+ <=> D-Glucono-1,5-lactone 6-phosphate + NADPH + H+ (R02736, EC 1.1.1.363, 1.1.1.49). Catalysed by glucose-6-phosphate 1-dehydrogenase: JWS08_15965. Alternatively: beta-D-Glucose 6-phosphate + NAD+ <=> D-Glucono-1,5-lactone 6-phosphate + NADH + H+ (R10907, EC 1.1.1.363). Catalysed by glucose-6-phosphate 1-dehydrogenase: JWS08_15965.
(2) D-Glucono-1,5-lactone 6-phosphate <=> 6-Phospho-D-gluconate. D-Glucono-1,5-lactone 6-phosphate + H2O <=> 6-Phospho-D-gluconate (R02035, EC 3.1.1.31). Catalysed by 6-phosphogluconolactonase: pgl (JWS08_11430).
(3) 6-Phospho-D-gluconate <=> D-Ribulose 5-phosphate. 6-Phospho-D-gluconate + NADP+ <=> D-Ribulose 5-phosphate + CO2 + NADPH + H+ (R01528, EC 1.1.1.44). Catalysed by 6-phosphogluconate dehydrogenase: gnd (JWS08_17350). Alternatively: 6-Phospho-D-gluconate + NAD+ <=> D-Ribulose 5-phosphate + CO2 + NADH + H+ (R10221, EC 1.1.1.343). Catalysed by 6-phosphogluconate dehydrogenase: gnd.
(4) D-Ribulose 5-phosphate <=> D-Xylulose 5-phosphate. Reaction R01529 (JWS08_16395), as in step 13 of module M00165.
(5) From the product of step 3: D-Ribulose 5-phosphate <=> D-Ribose 5-phosphate. Reaction R01056 (rpiA), as in step 12 of module M00165.
(6) D-Ribose 5-phosphate + D-Xylulose 5-phosphate <=> Sedoheptulose 7-phosphate + D-Glyceraldehyde 3-phosphate. Reaction R01641 (tkt), as in step 11 of module M00165.
(7) Sedoheptulose 7-phosphate + D-Glyceraldehyde 3-phosphate <=> D-Erythrose 4-phosphate + D-Fructose 6-phosphate. Reaction R08575 (tal), as in step 9 of module M00165.
(8) D-Erythrose 4-phosphate + D-Xylulose 5-phosphate <=> D-Fructose 6-phosphate + D-Glyceraldehyde 3-phosphate. Reaction R01067 (tkt), as in step 7 of module M00165.
(9) D-Fructose 6-phosphate <=> alpha-D-Glucose 6-phosphate. alpha-D-Glucose 6-phosphate <=> D-Fructose 6-phosphate (R13199, EC 5.3.1.9). Catalysed by glucose-6-phosphate isomerase: JWS08_19445.
(10) alpha-D-Glucose 6-phosphate <=> beta-D-Glucose 6-phosphate (R02739, EC 5.3.1.9). Catalysed by glucose-6-phosphate isomerase: JWS08_19445.

Valine/isoleucine biosynthesis, pyruvate => valine / 2-oxobutanoate => isoleucine (module M00019, complete in this genome)
(1) Pyruvate <=> (S)-2-Acetolactate. (S)-2-Acetolactate + CO2 <=> 2 Pyruvate (R00226, EC 2.2.1.6). Catalysed by acetolactate synthase I/II/III large subunit: JWS08_07830, ilvB (JWS08_20950); acetolactate synthase I/III small subunit: ilvN (JWS08_17590).
(2) (S)-2-Acetolactate <=> 3-Hydroxy-3-methyl-2-oxobutanoic acid (R05071, EC 1.1.1.86). Catalysed by ketol-acid reductoisomerase: ilvC (JWS08_09830).
(3) 3-Hydroxy-3-methyl-2-oxobutanoic acid => (R)-2,3-Dihydroxy-3-methylbutanoate. (R)-2,3-Dihydroxy-3-methylbutanoate + NADP+ <=> 3-Hydroxy-3-methyl-2-oxobutanoic acid + NADPH + H+ (R04440, EC 1.1.1.86). Catalysed by ketol-acid reductoisomerase: ilvC.
Alternative to steps 2-3: (S)-2-Acetolactate => (R)-2,3-Dihydroxy-3-methylbutanoate. (R)-2,3-Dihydroxy-3-methylbutanoate + NADP+ <=> (S)-2-Acetolactate + NADPH + H+ (R04439, EC 1.1.1.86). Catalysed by ketol-acid reductoisomerase: ilvC.
(4) (R)-2,3-Dihydroxy-3-methylbutanoate <=> 3-Methyl-2-oxobutanoic acid. (R)-2,3-Dihydroxy-3-methylbutanoate <=> 3-Methyl-2-oxobutanoic acid + H2O (R04441, EC 4.2.1.9). Catalysed by dihydroxy-acid dehydratase: ilvD (JWS08_07430).
(5) 3-Methyl-2-oxobutanoic acid <=> L-Valine. L-Valine + 2-Oxoglutarate <=> 3-Methyl-2-oxobutanoic acid + L-Glutamate (R01214, EC 2.6.1.42). Catalysed by branched-chain amino acid aminotransferase: JWS08_19175.
(6) New starting compound: 2-Oxobutanoate <=> (S)-2-Aceto-2-hydroxybutanoate. Pyruvate + 2-Oxobutanoate <=> (S)-2-Aceto-2-hydroxybutanoate + CO2 (R08648, EC 2.2.1.6). Catalysed by acetolactate synthase I/II/III large subunit: JWS08_07830, ilvB; acetolactate synthase I/III small subunit: ilvN.
(7) (S)-2-Aceto-2-hydroxybutanoate <=> (R)-3-Hydroxy-3-methyl-2-oxopentanoate (R05069, EC 1.1.1.86). Catalysed by ketol-acid reductoisomerase: ilvC.
(8) (R)-3-Hydroxy-3-methyl-2-oxopentanoate => (R)-2,3-Dihydroxy-3-methylpentanoate. (R)-2,3-Dihydroxy-3-methylpentanoate + NADP+ <=> (R)-3-Hydroxy-3-methyl-2-oxopentanoate + NADPH + H+ (R05068, EC 1.1.1.86). Catalysed by ketol-acid reductoisomerase: ilvC.
(9) (R)-2,3-Dihydroxy-3-methylpentanoate <=> (S)-3-Methyl-2-oxopentanoic acid. (R)-2,3-Dihydroxy-3-methylpentanoate <=> (S)-3-Methyl-2-oxopentanoic acid + H2O (R05070, EC 4.2.1.9). Catalysed by dihydroxy-acid dehydratase: ilvD.
(10) (S)-3-Methyl-2-oxopentanoic acid <=> L-Isoleucine. L-Isoleucine + 2-Oxoglutarate <=> (S)-3-Methyl-2-oxopentanoic acid + L-Glutamate (R02199, EC 2.6.1.42). Catalysed by branched-chain amino acid aminotransferase: JWS08_19175.

Glycolysis (Embden-Meyerhof pathway), glucose => pyruvate (module M00001, complete in this genome)
(1) alpha-D-Glucose <=> alpha-D-Glucose 6-phosphate. ATP + alpha-D-Glucose <=> ADP + alpha-D-Glucose 6-phosphate (R01786, EC 2.7.1.2). Catalysed by glucokinase: JWS08_21500; glucokinase: JWS08_07065.
(2) alpha-D-Glucose 6-phosphate <=> D-Fructose 6-phosphate. Reaction R13199 (JWS08_19445), as in step 9 of module M00004.
(3) D-Fructose 6-phosphate <=> D-Fructose 1,6-bisphosphate. ATP + D-Fructose 6-phosphate <=> ADP + D-Fructose 1,6-bisphosphate (R00756, EC 2.7.1.11). Catalysed by ATP-dependent phosphofructokinase / diphosphate-dependent phosphofructokinase: JWS08_08970, JWS08_18365.
(4) D-Fructose 1,6-bisphosphate <=> Glycerone phosphate + D-Glyceraldehyde 3-phosphate. Reaction R01068 (fba, JWS08_12230), as in step 5 of module M00165.
(5) Glycerone phosphate <=> D-Glyceraldehyde 3-phosphate. Reaction R01015 (tpiA), as in step 4 of module M00165.
(6) D-Glyceraldehyde 3-phosphate <=> 3-Phospho-D-glyceroyl phosphate. Reaction R01061 (gap, JWS08_01090), as in step 3 of module M00165. Alternatively: Reaction R01063 (JWS08_01090), as in step 3 of module M00165.
(7) 3-Phospho-D-glyceroyl phosphate <=> 3-Phospho-D-glycerate. Reaction R01512 (JWS08_12810), as in step 2 of module M00165.
(8) 3-Phospho-D-glycerate <=> 2-Phospho-D-glycerate. 2-Phospho-D-glycerate <=> 3-Phospho-D-glycerate (R01518, EC 5.4.2.12). Catalysed by 2,3-bisphosphoglycerate-independent phosphoglycerate mutase: gpmI (JWS08_08045).
(9) 2-Phospho-D-glycerate <=> Phosphoenolpyruvate. 2-Phospho-D-glycerate <=> Phosphoenolpyruvate + H2O (R00658, EC 4.2.1.11). Catalysed by enolase 1/2/3: eno (JWS08_11315).
(10) Phosphoenolpyruvate <=> Pyruvate. ATP + Pyruvate <=> ADP + Phosphoenolpyruvate (R00200, EC 2.7.1.40). Catalysed by pyruvate kinase: pyk (JWS08_13120), JWS08_17605, pyk (JWS08_18745).

Heme biosynthesis, plants and bacteria, glutamate => heme (module M00121, complete in this genome)
(1) L-Glutamate <=> L-Glutamyl-tRNA(Glu). tRNA(Glu) + L-Glutamate + ATP <=> L-Glutamyl-tRNA(Glu) + Diphosphate + AMP (R05578, EC 6.1.1.17). Catalysed by glutamyl-tRNA synthetase: JWS08_20705.
(2) L-Glutamyl-tRNA(Glu) <=> (S)-4-Amino-5-oxopentanoate. L-Glutamyl-tRNA(Glu) + NADPH + H+ <=> (S)-4-Amino-5-oxopentanoate + tRNA(Glu) + NADP+ (R04109, EC 1.2.1.70). Catalysed by glutamyl-tRNA reductase: JWS08_19050.
(3) (S)-4-Amino-5-oxopentanoate <=> 5-Aminolevulinate. 5-Aminolevulinate <=> (S)-4-Amino-5-oxopentanoate (R02272, EC 5.4.3.8). Catalysed by glutamate-1-semialdehyde 2,1-aminomutase: hemL (JWS08_01345).
(4) 5-Aminolevulinate <=> Porphobilinogen. 2 5-Aminolevulinate <=> Porphobilinogen + 2 H2O (R00036, EC 4.2.1.24). Catalysed by porphobilinogen synthase: hemB (JWS08_05310).
(5) Porphobilinogen <=> Hydroxymethylbilane. 4 Porphobilinogen + H2O <=> Hydroxymethylbilane + 4 Ammonia (R00084, EC 2.5.1.61). Catalysed by hydroxymethylbilane synthase: hemC (JWS08_18435).
(6) Hydroxymethylbilane <=> Uroporphyrinogen III. Hydroxymethylbilane <=> Uroporphyrinogen III + H2O (R03165, EC 4.2.1.75). Catalysed by uroporphyrinogen III methyltransferase / synthase: cobA (JWS08_00520).
(7) Uroporphyrinogen III <=> Coproporphyrinogen III. Uroporphyrinogen III <=> Coproporphyrinogen III + 4 CO2 (R03197, EC 4.1.1.37). Catalysed by uroporphyrinogen decarboxylase: hemE (JWS08_02150).
(8) Coproporphyrinogen III <=> Protoporphyrinogen IX. Coproporphyrinogen III + Oxygen <=> Protoporphyrinogen IX + 2 CO2 + 2 H2O (R03220, EC 1.3.3.3). Catalysed by coproporphyrinogen III oxidase: hemF (JWS08_17925). Alternatively: Coproporphyrinogen III + 2 S-Adenosyl-L-methionine <=> Protoporphyrinogen IX + 2 CO2 + 2 L-Methionine + 2 5'-Deoxyadenosine (R06895, EC 1.3.98.3). Catalysed by oxygen-independent coproporphyrinogen III oxidase: hemN (JWS08_10140).
(9) Protoporphyrinogen IX <=> Protoporphyrin. Protoporphyrinogen IX + 3 Acceptor <=> Protoporphyrin + 3 Reduced acceptor (R12605, EC 1.3.99.-). Catalysed by protoporphyrinogen IX oxidase: hemJ (JWS08_07995).
(10) Protoporphyrin <=> Heme. Protoporphyrin + Fe2+ <=> Heme + 2 H+ (R00310, EC 4.98.1.1). Catalysed by protoporphyrin/coproporphyrin ferrochelatase: JWS08_10075, hemH (JWS08_15725).

Lycopene biosynthesis, geranylgeranyl-PP => lycopene (module M00097, complete in this genome)
(1) Geranylgeranyl diphosphate <=> Prephytoene diphosphate. 2 Geranylgeranyl diphosphate <=> Diphosphate + Prephytoene diphosphate (R02065, EC 2.5.1.32). Catalysed by 15-cis-phytoene synthase: JWS08_02700.
(2) Prephytoene diphosphate <=> 15-cis-Phytoene. Prephytoene diphosphate <=> Diphosphate + 15-cis-Phytoene (R04218, EC 2.5.1.32). Catalysed by 15-cis-phytoene synthase: JWS08_02700.
(3) 15-cis-Phytoene <=> 15,9'-dicis-Phytofluene. 15-cis-Phytoene + Plastoquinone <=> 15,9'-dicis-Phytofluene + Plastoquinol (R09653, EC 1.3.5.5). Catalysed by 15-cis-phytoene desaturase: pds (JWS08_02695).
(4) 15,9'-dicis-Phytofluene <=> 9,15,9'-tricis-zeta-Carotene. 15,9'-dicis-Phytofluene + Plastoquinone <=> 9,15,9'-tricis-zeta-Carotene + Plastoquinol (R09654, EC 1.3.5.5). Catalysed by 15-cis-phytoene desaturase: pds.
(5) 9,15,9'-tricis-zeta-Carotene <=> 9,9'-dicis-zeta-Carotene (R09655, EC 5.2.1.12). Catalysed by zeta-carotene isomerase: JWS08_21275.
(6) 9,9'-dicis-zeta-Carotene <=> 7,9,9'-tricis-Neurosporene. 9,9'-dicis-zeta-Carotene + Quinone <=> 7,9,9'-tricis-Neurosporene + Hydroquinone (R09656, EC 1.3.5.6). Catalysed by zeta-carotene desaturase: zds (JWS08_13970).
(7) 7,9,9'-tricis-Neurosporene <=> 7,9,7',9'-tetracis-Lycopene. 7,9,9'-tricis-Neurosporene + Quinone <=> 7,9,7',9'-tetracis-Lycopene + Hydroquinone (R09658, EC 1.3.5.6). Catalysed by zeta-carotene desaturase: zds.
(8) 7,9,7',9'-tetracis-Lycopene <=> Lycopene (R07512, EC 5.2.1.13). Catalysed by prolycopene isomerase: crtH (JWS08_18165).
(9) From the product of step 2: 15-cis-Phytoene <=> all-trans-Phytofluene. Reaction R09692. No gene is listed for this step.
(10) all-trans-Phytofluene <=> all-trans-zeta-Carotene. all-trans-Phytofluene + Acceptor <=> all-trans-zeta-Carotene + Reduced acceptor (R04787, EC 1.3.5.5). Catalysed by 15-cis-phytoene desaturase: pds.
(11) all-trans-zeta-Carotene <=> all-trans-Neurosporene. all-trans-zeta-Carotene + Reduced acceptor + Oxygen <=> all-trans-Neurosporene + 2 H2O + Acceptor (R04798, EC 1.3.5.6). Catalysed by zeta-carotene desaturase: zds.
(12) all-trans-Neurosporene <=> Lycopene. all-trans-Neurosporene + Reduced acceptor + Oxygen <=> Lycopene + Acceptor + 2 H2O (R04800, EC 1.3.5.6). Catalysed by zeta-carotene desaturase: zds.

C5 isoprenoid biosynthesis, non-mevalonate pathway (module M00096, complete in this genome)
(1) D-Glyceraldehyde 3-phosphate + Pyruvate <=> 1-Deoxy-D-xylulose 5-phosphate. Pyruvate + D-Glyceraldehyde 3-phosphate <=> 1-Deoxy-D-xylulose 5-phosphate + CO2 (R05636, EC 2.2.1.7). Catalysed by 1-deoxy-D-xylulose-5-phosphate synthase: dxs (JWS08_09720).
(2) 1-Deoxy-D-xylulose 5-phosphate <=> 2-C-Methyl-D-erythritol 4-phosphate. 2-C-Methyl-D-erythritol 4-phosphate + NADP+ <=> 1-Deoxy-D-xylulose 5-phosphate + NADPH + H+ (R05688, EC 1.1.1.267). Catalysed by 1-deoxy-D-xylulose-5-phosphate reductoisomerase: dxr (JWS08_12750).
(3) 2-C-Methyl-D-erythritol 4-phosphate <=> 4-(Cytidine 5'-diphospho)-2-C-methyl-D-erythritol. 2-C-Methyl-D-erythritol 4-phosphate + CTP <=> 4-(Cytidine 5'-diphospho)-2-C-methyl-D-erythritol + Diphosphate (R05633, EC 2.7.7.60). Catalysed by 2-C-methyl-D-erythritol 4-phosphate cytidylyltransferase: ispD (JWS08_21465).
(4) 4-(Cytidine 5'-diphospho)-2-C-methyl-D-erythritol <=> 2-Phospho-4-(cytidine 5'-diphospho)-2-C-methyl-D-erythritol. 4-(Cytidine 5'-diphospho)-2-C-methyl-D-erythritol + ATP <=> 2-Phospho-4-(cytidine 5'-diphospho)-2-C-methyl-D-erythritol + ADP (R05634, EC 2.7.1.148). Catalysed by 4-diphosphocytidyl-2-C-methyl-D-erythritol kinase: JWS08_02580.
(5) 2-Phospho-4-(cytidine 5'-diphospho)-2-C-methyl-D-erythritol <=> 2-C-Methyl-D-erythritol 2,4-cyclodiphosphate. 2-Phospho-4-(cytidine 5'-diphospho)-2-C-methyl-D-erythritol <=> 2-C-Methyl-D-erythritol 2,4-cyclodiphosphate + CMP (R05637, EC 4.6.1.12). Catalysed by 2-C-methyl-D-erythritol 2,4-cyclodiphosphate synthase: ispF (JWS08_15220).
